Porphyrin and chlorophyll metabolism in Vibrio vulnificus (strain CMCP6)
Subsystem of Path2Models BMID000000141379, a genome-scale metabolic model of Vibrio vulnificus (strain CMCP6). It holds 45 reactions and 51 genes.
The model assigns no subsystems; reactions are grouped by the KEGG pathway of their KEGG reaction, so a group may be only a fragment of its pathway. Arrows are two-way because the pipeline did not curate directions.

1. protoheme IX farnesyltransferase (MNXR55622_i), EC 2.5.1.-
   H2O + heme b + Farnesyl diphosphate <-> diphosphate(3-) + ferroheme o  (intracellular)
   Genes: VV2_0560 or MetaCyc_GIYM_3407_MONOMER
   KEGG R07411

2. R07412 (MNXR2936_i)
   ferroheme o <-> heme a  (intracellular)
   Genes: VV2_0561
   KEGG R07412

3. L-glutamate:tRNA(Glu) ligase (AMP-forming) (MNXR48752_i), EC 6.1.1.17, 6.1.1.24
   ATP + L-glutamate + tRNA(Glu) <-> diphosphate(3-) + AMP + L-glutamyl-tRNA(Glu)  (intracellular)
   Genes: VV1_0236 or MetaCyc_GIYM_224_MONOMER
   KEGG R05578

4. L-glutamate-semialdehyde: NADP+ oxidoreductase(L-glutamyl-tRNA(Glu)-forming) (MNXR48203_i), EC 1.2.1.70
   H(+) + NADPH + L-glutamyl-tRNA(Glu) <-> (S)-4-amino-5-oxopentanoic acid zwitterion + NADP(+) + tRNA(Glu)  (intracellular)
   Genes: VV1_0254 or MetaCyc_GIYM_241_MONOMER
   KEGG R04109

5. (S)-4-Amino-5-oxopentanoate 4,5-aminomutase (MNXR2422_i), EC 5.4.3.8
   5-aminolevulinate <-> (S)-4-amino-5-oxopentanoic acid zwitterion  (intracellular)
   Genes: VV1_1678 or MetaCyc_GIYM_1479_MONOMER
   KEGG R02272

6. magnesium-protoporphyrin-IX 13-monomethyl ester,NADPH:oxygen oxidoreductase (hydroxylating) (MNXR51738_i), EC 1.14.13.81
   H2O + NADP(+) + 131-hydroxy-magnesium-protoporphyrin IX 13-monomethyl ester <-> H(+) + dioxygen + NADPH + magnesium-protoporphyrin IX 13-monomethyl ester  (intracellular)
   KEGG R06265

7. S-adenosyl-L-methionine:magnesium-protoporphyrin-IX O-methyltransferase (MNXR51131_i), EC 2.1.1.11
   S-adenosyl-L-homocysteine + magnesium-protoporphyrin IX 13-monomethyl ester <-> S-adenosyl-L-methionine + Mg-protoporphyrin  (intracellular)
   KEGG R04237

8. coproporphyrinogen-III:S-adenosyl-L-methionine oxidoreductase(decarboxylating) (MNXR1273_i), EC 1.3.99.22
   2 CO(2) + 2 5'-deoxyadenosine + protoporphyrinogen(2-) + 2 L-methionine zwitterion <-> 2 S-adenosyl-L-methionine + coproporphyrinogen III(4-)  (intracellular)
   Genes: VV1_0894 or VV1_1519 or VV2_1615 or VV1_1056 or MetaCyc_GIYM_4365_MONOMER or MetaCyc_GIYM_841_MONOMER
   KEGG R06895

9. S-adenosyl-L-methionine:uroporphyrin-III C-methyltransferase (MNXR32574_i), EC 2.1.1.107
   H(+) + 2 S-adenosyl-L-homocysteine + dihydrosirohydrochlorin <-> 2 S-adenosyl-L-methionine + uroporphyrinogen III(8-)  (intracellular)
   Genes: VV1_0727 or VV1_1120 or VV2_0367 or VV2_0397
   KEGG R03194

10. S-Adenosyl-L-methionine:1-precorrin-6Y C5,15-methyltransferase (C-12-decarboxylating) (MNXR32100_i), EC 2.1.1.132
   2 H(+) + CO(2) + precorrin-8X(7-) + 2 S-adenosyl-L-homocysteine <-> 2 S-adenosyl-L-methionine + precorrin-6B  (intracellular)
   KEGG R05149

11. S-adenosyl-L-methionine:precorrin-4 C11 methyltransferase (MNXR4113_i), EC 2.1.1.133
   H(+) + precorrin-5(8-) + S-adenosyl-L-homocysteine <-> precorrin-4(8-) + S-adenosyl-L-methionine  (intracellular)
   Genes: MetaCyc_GIYM_677_MONOMER
   KEGG R05181

12. Uroporphyrinogen-III carboxy-lyase (MNXR5288_i), EC 4.1.1.37
   4 H(+) + uroporphyrinogen III(8-) <-> 4 CO(2) + coproporphyrinogen III(4-)  (intracellular)
   Genes: VV1_1218 or MetaCyc_GIYM_1087_MONOMER
   KEGG R03197

13. Coproporphyrinogen:oxygen oxidoreductase(decarboxylating) (MNXR1272_i), EC 1.3.3.3
   2 H(+) + dioxygen + coproporphyrinogen III(4-) <-> 2 CO(2) + 2 H2O + protoporphyrinogen(2-)  (intracellular)
   Genes: VV1_1056 or VV1_0894 or VV1_1519 or VV2_1615 or MetaCyc_GIYM_4365_MONOMER or MetaCyc_GIYM_969_MONOMER
   KEGG R03220

14. Uroporphyrinogen I carboxy-lyase (MNXR5289_i), EC 4.1.1.37
   4 H(+) + uroporphyrinogen I <-> 4 CO(2) + coproporphyrinogen I  (intracellular)
   Genes: VV1_1218 or MetaCyc_GIYM_1087_MONOMER
   KEGG R04972

15. protoporphyrinogen IX:menaquinone oxidoreductase (MNXR61165_i), EC 1.3.5.3
   Protoporphyrin + 3 Menaquinol <-> protoporphyrinogen(2-) + 3 Menaquinone  (intracellular)
   Genes: VV1_0978
   KEGG R09489

16. protoporphyrinogen-IX:oxygen oxidoreductase (MNXR56673_i), EC 1.3.3.4
   3 hydrogen peroxide + Protoporphyrin <-> protoporphyrinogen(2-) + 3 dioxygen  (intracellular)
   Genes: VV1_0978 or MetaCyc_GIYM_895_MONOMER
   KEGG R03222

17. Fe(II):oxygen oxidoreductase (MNXR2250_i), EC 1.16.3.1
   4 H(+) + 4 Fe(2+) + dioxygen <-> 4 Fe(3+) + 2 H2O  (intracellular)
   Genes: VV1_1116 or MetaCyc_GIYM_2048_MONOMER
   KEGG R00078

18. magnesium-protoporphyrin-IX 13-monomethyl ester,NADPH:oxygen oxidoreductase (hydroxylating) (MNXR37660_i), EC 1.14.13.81
   2 H2O + NADP(+) + 131-oxo-magnesium-protoporphyrin IX 13-monomethyl ester <-> H(+) + dioxygen + NADPH + 131-hydroxy-magnesium-protoporphyrin IX 13-monomethyl ester  (intracellular)
   KEGG R06266

19. magnesium-protoporphyrin-IX 13-monomethyl ester,NADPH:oxygen oxidoreductase (hydroxylating) (MNXR37661_i), EC 1.14.13.81
   2 H2O + NADP(+) + divinyl protochlorophyllide a <-> H(+) + dioxygen + NADPH + 131-oxo-magnesium-protoporphyrin IX 13-monomethyl ester  (intracellular)
   KEGG R06267

20. Hydroxymethylbilane hydro-lyase(cyclizing) (MNXR5287_i), EC 4.2.1.75
   H2O + uroporphyrinogen III(8-) <-> preuroporphyrinogen(8-)  (intracellular)
   Genes: VV1_1121
   KEGG R03165

21. porphobilinogen:(4-[2-carboxyethyl]-3-[carboxymethyl]pyrrol-2-yl)methyltransferase (hydrolysing) (MNXR2980_i), EC 2.5.1.61, 4.2.1.24, 4.3.1.8
   H2O + 4 porphobilinogen(1-) <-> 4 NH4(+) + preuroporphyrinogen(8-)  (intracellular)
   Genes: VV1_1122
   KEGG R00084

22. Magnesium-protoporphyrin IX chelatase (MNXR55730_i), EC 6.6.1.1
   H2O + ATP + Mg(2+) + Protoporphyrin <-> 3 H(+) + ADP + phosphate + Mg-protoporphyrin  (intracellular)
   Genes: MetaCyc_GIYM_947_MONOMER
   KEGG R03877

23. Chlorophyllide-a:NADP+ 7,8-oxidoreductase (MNXR38018_i), EC 1.3.1.33
   H(+) + NADPH + monovinyl protochlorophyllide a <-> NADP(+) + chlorophyllide a  (intracellular)
   KEGG R03845

24. chlorophyllide-a:NADP+ oxidoreductase (MNXR38021_i), EC 1.3.1.33, 1.3.1.75
   H(+) + NADPH + divinyl protochlorophyllide a <-> NADP(+) + monovinyl protochlorophyllide a  (intracellular)
   KEGG R06896

25. R05222 (MNXR356_i), EC 2.7.7.62
   H(+) + GTP + adenosylcobinamide phosphate(1-) <-> diphosphate(3-) + adenosylcobinamide-GDP  (intracellular)
   Genes: VV1_2786 or MetaCyc_GIYM_2522_MONOMER
   KEGG R05222

26. R05223 (MNXR496_i), EC 2.7.8.26
   H(+) + GMP(3-) + adenosylcobalamin <-> adenosylcobinamide-GDP + alpha-ribazole  (intracellular)
   Genes: VV1_2787 or MetaCyc_GIYM_2523_MONOMER
   KEGG R05223

27. R04594 (MNXR4671_i), EC 3.1.3.73
   alpha-ribazole + phosphate <-> alpha-ribazole 5'-phosphate(2-) + H2O  (intracellular)
   Genes: MetaCyc_GIYM_2521_MONOMER
   KEGG R04594

28. Nicotinate-nucleotide:dimethylbenzimidazole phospho-D-ribosyltransferase (MNXR3837_i), EC 2.4.2.21
   H(+) + alpha-ribazole 5'-phosphate(2-) + nicotinate <-> 5,6-dimethylbenzimidazole + nicotinate beta-D-ribonucleotide  (intracellular)
   Genes: VV1_2788 or MetaCyc_GIYM_2524_MONOMER
   KEGG R04148

29. protoheme ferro-lyase (protoporphyrin-forming) (MNXR55401_i), EC 4.99.1.1
   2 H(+) + heme b <-> Fe(2+) + Protoporphyrin  (intracellular)
   Genes: VV1_0187 or MetaCyc_GIYM_175_MONOMER
   KEGG R00310

30. S-Adenosyl-L-methionine:uroporphyrin-III C-methyltransferase (MNXR55914_i), EC 4.99.1.4
   H(+) + 2 H(+) + siroheme <-> Fe(2+) + sirohydrochlorin  (intracellular)
   Genes: VV1_2702 or MetaCyc_GIYM_2443_MONOMER
   KEGG R02864

31. S-Adenosyl-L-methionine:uroporphyrin-III C-methyltransferase (MNXR32398_i), EC 1.3.1.76, 2.1.1.107
   H(+) + NADH(2-) + sirohydrochlorin <-> NAD(+) + dihydrosirohydrochlorin  (intracellular)
   Genes: VV1_2702
   KEGG R03947

32. NADH:cob(III)alamine oxidoreductase (MNXR59111_i), EC 1.16.1.3
   H(+) + 2 H2O + NAD(+) + 2 cob(II)alamin <-> 2 H(+) + NADH(2-) + 2 hydroxocobalamin  (intracellular)
   Genes: VV1_0933
   KEGG R00097

33. 5-aminolevulinate hydro-lyase (adding 5-aminolevulinate and cyclizing; porphobilinogen-forming) (MNXR4380_i), EC 4.2.1.24
   H(+) + 2 H2O + porphobilinogen(1-) <-> 2 5-aminolevulinate  (intracellular)
   Genes: VV1_0902 or MetaCyc_GIYM_848_MONOMER
   KEGG R00036

34. ATP:cob(I)yrinic acid-a,c-diamide Cobeta-adenosyltransferase (MNXR55175_i), EC 2.5.1.17
   H(+) + ATP + Cob(I)yrinate a,c diamide <-> adenosylcob(III)yrinate a,c-diamide + triphosphate(4-)  (intracellular)
   Genes: VV1_3022
   KEGG R05220

35. R05225 (MNXR36170_i), EC 6.3.5.10
   4 H(+) + 4 ADP + adenosylcobyrate + 4 L-glutamate + 4 phosphate <-> adenosylcob(III)yrinate a,c-diamide + 4 H2O + 4 ATP + 4 L-glutamine zwitterion  (intracellular)
   Genes: VV2_0330 or MetaCyc_GIYM_3194_MONOMER
   KEGG R05225

36. R05224 (MNXR36169_i), EC 6.3.5.9
   2 H2O + 2 ATP + 2 L-glutamine zwitterion + hydrogenobyrinate <-> 2 H(+) + 2 ADP + 2 L-glutamate + 2 phosphate + hydrogenobyrinate a,c-diamide  (intracellular)
   KEGG R05224

37. hydrogenobyrinic-acid-a,c-diamide:cobalt cobalt-ligase (ADP-forming) (MNXR55153_i), EC 6.6.1.2
   H2O + ATP + Co(2+) + hydrogenobyrinate a,c-diamide <-> 3 H(+) + ADP + phosphate + cob(II)yrinic acid a,c diamide(4-)  (intracellular)
   KEGG R05227

38. ATP:cobinamide Cobeta-adenosyltransferase (MNXR1053_i), EC 2.5.1.17
   H(+) + cob(I)inamide + ATP <-> triphosphate(4-) + adenosylcobinamide  (intracellular)
   Genes: VV1_3022 or MetaCyc_GIYM_3628_MONOMER or MetaCyc_GIYM_2730_MONOMER
   KEGG R07268

39. R05221 (MNXR495_i), EC 2.7.1.156
   H(+) + ADP + adenosylcobinamide phosphate(1-) <-> ATP + adenosylcobinamide  (intracellular)
   Genes: VV1_2786
   KEGG R05221

40. R06558 (MNXR60183_i), EC 2.7.1.156
   H(+) + GTP + adenosylcobinamide <-> H(+) + GDP(2-) + adenosylcobinamide phosphate(1-)  (intracellular)
   Genes: VV1_2786
   KEGG R06558

41. adenosylcobyric acid:(R)-1-aminopropan-2-yl phosphate ligase (MNXR469_i), EC 6.3.1.10
   H(+) + ADP + adenosylcobinamide phosphate(1-) + phosphate <-> (R)-1-ammoniopropan-2-yl phosphate(1-) + ATP + adenosylcobyrate  (intracellular)
   Genes: VV1_0559 or MetaCyc_GIYM_519_MONOMER
   KEGG R06529

42. adenosylcobyric acid:(R)-1-aminopropan-2-ol ligase (ADP-forming) (MNXR468_i), EC 6.3.1.10
   H(+) + adenosylcobinamide + ADP + phosphate <-> (2R)-2-hydroxypropylammonium + ATP + adenosylcobyrate  (intracellular)
   Genes: VV1_0559
   KEGG R07302

43. adenosylcobinamide amidohydrolase (MNXR494_i), EC 3.5.1.90
   H2O + adenosylcobinamide <-> (2R)-2-hydroxypropylammonium + adenosylcobyrate  (intracellular)
   Genes: VV1_0559
   KEGG R05226

44. ATP:cob(I)alamin Co-beta-adenosyltransferase (MNXR39725_i), EC 2.5.1.17
   H(+) + ATP + cob(I)alamin <-> triphosphate(4-) + adenosylcobalamin  (intracellular)
   Genes: MetaCyc_GIYM_3628_MONOMER or MetaCyc_GIYM_2730_MONOMER
   KEGG R01492

45. Precorrin 8X 11,12-methylmutase (MNXR32101_i), EC 5.4.1.2
   H(+) + precorrin-8X(7-) <-> hydrogenobyrinate  (intracellular)
   KEGG R05177

Genes: VV1_0894, VV1_1519, VV2_1615, VV1_1056, MetaCyc_GIYM_4365_MONOMER, MetaCyc_GIYM_841_MONOMER, VV1_0933, MetaCyc_GIYM_969_MONOMER, VV2_0560, MetaCyc_GIYM_3407_MONOMER, VV1_0187, MetaCyc_GIYM_175_MONOMER, VV1_1116, MetaCyc_GIYM_2048_MONOMER, VV1_1218, MetaCyc_GIYM_1087_MONOMER, VV1_1121, VV1_0727, VV1_1120, VV2_0367, VV2_0397, VV1_1122, VV1_0902, MetaCyc_GIYM_848_MONOMER, VV1_1678, MetaCyc_GIYM_1479_MONOMER, VV1_0254, MetaCyc_GIYM_241_MONOMER, VV1_0236, MetaCyc_GIYM_224_MONOMER, VV1_2702, MetaCyc_GIYM_2443_MONOMER, VV1_3022, VV2_0330, MetaCyc_GIYM_3194_MONOMER, MetaCyc_GIYM_3628_MONOMER, MetaCyc_GIYM_2730_MONOMER, VV1_2786, MetaCyc_GIYM_2522_MONOMER, VV1_2787, MetaCyc_GIYM_2523_MONOMER, VV1_2788, MetaCyc_GIYM_2524_MONOMER, VV2_0561, VV1_0559, MetaCyc_GIYM_519_MONOMER, VV1_0978, MetaCyc_GIYM_895_MONOMER, MetaCyc_GIYM_947_MONOMER, MetaCyc_GIYM_677_MONOMER, MetaCyc_GIYM_2521_MONOMER